Reactions with no subsystem in Cutibacterium acnes C1
Subsystem of 1234380.3 (emmamglass/PATHGENN), a genome-scale metabolic model of Cutibacterium acnes C1. It holds 109 reactions and 108 genes.
The model names genes by KEGG entries, such as bai:BAA_5501. These are probably homologs, not this organism's own genes.

1. N-Acetylmuramoyl-Ala amidohydrolase, EC 3.5.1.28
   N-Acetylmuramoyl-Ala + H2O <=> N-Acetyl-D-muramoate + L-Alanine  (cytosol)
   Genes: bai:BAA_5501 or ocb:CV093_18635 or scg:SCI_1345 or dpm:FNV33_04275 or bcy:Bcer98_3768 or micg:GJV80_20440 or pach:PAGK_0127

2. Protein biosynthesis
   0.5 L-Alanine + 0.25 L-Arginine + 0.5 L-Asparagine + 0.5 L-Aspartate + 0.05 L-Cysteine + 0.25 L-Glutamine + 0.5 L-Glutamate + 0.5 Glycine + 0.05 L-Histidine + 0.5 L-Isoleucine + 0.5 L-Leucine + 0.5 L-Lysine + 0.25 L-Methionine + 0.5 L-Phenylalanine + 0.25 L-Proline + 0.5 L-Serine + 0.5 L-Threonine + 0.05 L-Tryptophan + 0.25 L-Tyrosine + 0.5 L-Valine + H2O + 20 ATP => Protein biosynthesis + 20 ADP + 20 Phosphate  (cytosol)

3. Biomass Reaction
   0.4 Protein biosynthesis + 0.15 RNA transcription + 0.05 DNA replication + 0.05 Lipid + 0.2 Cell Wall polymer + 0.2 Cofactor Pool + 20 H2O + 20 ATP => Biomass + 20 ADP + 20 Phosphate  (cytosol)

4. Methanol Hydrogen Peroxide Oxidoreductase, EC 1.11.1.21, 1.11.1.6, 1.11.1.7
   H2O2 + Methanol => Formaldehyde + 2 H2O  (cytosol)
   Genes: pak:HMPREF0675_3100

5. dTDPglucose 4-epimerase, EC 5.1.3.2
   dTDPglucose <=> dTDP-galactose  (cytosol)
   Genes: pac:PPA0069 or kfl:Kfla_2495

6. 6-Phospho-Beta-D-Glucosyl-(1->4)-D-Glucose 6-Phosphoglucohydrolase, EC 3.2.1.86
   cellobiose 6-phoshate + H2O <=> beta-D-Glucose + beta-D-Glucose 6-phosphate  (cytosol)
   Genes: pak:HMPREF0675_3061 or pav:TIA2EST22_05690

7. Cyanoglycoside glucohydrolase, EC 3.2.1.21
   Cyanoglycoside + H2O <=> Cyanohydrin + D-Glucose  (cytosol)
   Genes: now:GBF35_11770 or noa:BKM31_32915 or lxy:O159_27230

8. B-Galactosidase, EC 3.2.1.108, 3.2.1.23
   Galactose + D-Glucose => LACT + H2O  (cytosol)
   Genes: alus:STSP2_02529 or ttm:Tthe_1930 or pacc:PAC1_08745

9. Citrate Oxaloacetate-Lyase (Forming Acetate From The Pro-S Carboxymethyl Group Of Citrate), EC 4.1.3.6
   Citrate <=> Acetate + Oxaloacetate  (cytosol)
   Genes: pacc:PAC1_09810

10. O3-Acetyl-L-serine acetate-lyase (adding hydrogen sulfide), EC 2.5.1.47, 2.5.1.49
   H2S2O3 + O-Acetyl-L-serine + trdrd <=> Sulfite + Acetate + H+ + L-Cysteine + trdox  (cytosol)
   Genes: pacc:PAC1_05075 or pfla:Pflav_073950

11. 2-Methyl-3-oxopropanoate:NAD+ oxidoreductase (CoA-propanoylating), EC 1.2.1.27
   3-Oxo-2-methylpropanoate + NAD + CoA <=> NADH + CO2 + Propionyl-CoA  (cytosol)
   Genes: pak:HMPREF0675_3499

12. 4,4'-Diapophytoene:Fad Oxidoreductase, EC 1.3.8.2
   (4E,6E,8E,10E,12E,14E,16E,18E,20E)-2,6,10,15,19,23-hexamethyltetracosa-2,4,6,8,10,12,14,16,18,20,22-undecaene + 4 FADH2 => 4 FAD + Dehydrosqualene  (cytosol)
   Genes: mgg:MPLG2_2121

13. (FeFe)-hydrogenase, EC 1.12.7.2, 1.12.99.-
   2 Reducedferredoxin + 2 H+ <=> 2 Oxidizedferredoxin + H2  (cytosol)
   Genes: thg:TCELL_1277 or mfo:Metfor_0144 or barc:AOA65_1904 or vai:BU251_04515 or rrf:F11_01620 or hut:Huta_2228

14. 2-oxoglutarate synthase, EC 1.2.7.3
   CO2 + H+ + Succinyl-CoA + Reducedferredoxin <=> CoA + 2-Oxoglutarate + Oxidizedferredoxin  (cytosol)
   Genes: pacc:PAC1_09725 or pav:TIA2EST22_09315

15. rxn41598_c, EC 1.18.6.2
   12 Reduced-ferredoxins + 40 H2O + 40 ATP + N2 <=> 12 Oxidized-ferredoxins + 40 ADP + 40 Phosphate + 2 NH3 + 26 H+ + 3 H2  (cytosol)

16. RXN-11281
   neryl cation <=> alpha-terpinyl cation + H2  (cytosol)

17. RXN-11289
   Isopentenyldiphosphate + DMAPP + H2 <=> PPi + 4 H+ + neryl diphosphate  (cytosol)

18. RXN-11280
   neryl diphosphate + 3 H+ <=> neryl cation + PPi  (cytosol)

19. RXN-11287
   alpha-terpinyl cation <=> (-)-beta-Phellandrene + H+  (cytosol)

20. rxn41785_c, EC 1.17.1.11
   NAD + 2 Formate + 2 Oxidized-ferredoxins <=> NADH + 2 CO2 + H+ + 2 Reduced-ferredoxins  (cytosol)

21. ATP:adenylylsulfate 3'-phosphotransferase, EC 2.7.1.25
   Adenylylselenate + ATP <=> 3'-Phosphoadenylylselenate + ADP + H+  (cytosol)
   Genes: brk:CWS35_01960 or nio:NITINOP_1277 or rop:ROP_09870 or aol:S58_11700 or dvn:HQ394_03370

22. Pled, EC 2.7.7.65
   2 GTP <=> cdiGMP + 2 PPi + 2 H+  (cytosol)
   Genes: gba:J421_2715 or paco:AACT_2886 or scl:sce1764 or pcay:FRD00_14370 or cya:CYA_2727 or wsu:WS0344 or mbu:Mbur_1899 or rpc:RPC_3308 or aua:M673_11680

23. Phosphodiesterase (Misleading), EC 3.1.4.52
   H2O + cdiGMP <=> 5'-Phosphoguanylyl(3'->5')guanosine + H+  (cytosol)
   Genes: vcz:VAB027_2299

24. glutathione-disulfide reductase, EC 1.8.1.7
   NADH + H+ + Oxidized glutathione <=> NAD + 2 GSH  (cytosol)
   Genes: llm:llmg_2331

25. Aconitate Hydratase, Glyoxysome, EC 4.2.1.3
   Citrate <=> Isocitrate  (cytosol)
   Genes: pacc:PAC1_05565

26. rxn03282, EC 1.1.1.1
   5beta-Cholestane-3alpha,7alpha,26-triol + NAD <=> 3alpha,7alpha-Dihydroxy-5beta-cholestan-26-al + NADH + H+  (cytosol)
   Genes: reh:H16_B1699 or wei:EQG49_11970

27. 3alpha,7alpha-Dihydroxy-5beta-cholestan-26-al:NAD+ oxidoreductase, EC 1.2.1.3
   H2O + NAD + 3alpha,7alpha-Dihydroxy-5beta-cholestan-26-al <=> 3alpha,7alpha-Dihydroxy-5beta-cholestanate + NADH + 2 H+  (cytosol)
   Genes: sld:T261_0279

28. Plastoquinol:oxidized-plastocyanin oxidoreductase, EC 1.10.9.1
   Plastoquinol-9 + 2 Oxidized plastocyanin <=> Plastoquinone A + 2 Reduced plastocyanin + 2 H+  (cytosol)
   Genes: nsr:NS506_02730 or bfa:Bfae_09350

29. Plastoquinol:oxidized-plastocyanin oxidoreductase, EC 1.10.9.1
   Plastoquinol-1 + 2 Oxidized plastocyanin <=> Plastoquinone-1 + 2 H+ + 2 Reduced plastocyanin  (cytosol)
   Genes: nsr:NS506_02730 or bfa:Bfae_09350

30. Dihydrolipoamide Dehydrogenase, EC 1.8.1.4
   Dihydrolipoamide + NAD <=> Lipoamide + NADH + H+  (cytosol)
   Genes: pax:TIA2EST36_06080 or dru:Desru_3401 or mac:MA_1652

31. 3-Methyl-2-Oxobutanoate:Lipoamide Oxidoreductase(Decarboxylating And Acceptor-2-Methylpropanoylating), EC 1.2.4.4
   H+ + 3-Methyl-2-oxobutanoate + Lipoamide => S-(2-Methylpropionyl)-dihydrolipoamide + CO2  (cytosol)
   Genes: sta:STHERM_c19760

32. 2-oxoisovalerate dehydrogenase, putative / 3-methyl-2-oxobutanoate dehydrogenase, putative / branched-chain alpha-keto acid dehydrogenase E1 alpha subunit, putative, EC 1.2.4.4
   2-Oxo-3-methylvalerate + H+ + Lipoamide <=> S-(2-Methylbutanoyl)-dihydrolipoamide + CO2  (cytosol)
   Genes: sta:STHERM_c19760

33. PYRUVATEDECARB-RXN, EC 1.2.4.1
   Pyruvate + H+ + Lipoamide => S-Acetyldihydrolipoamide + CO2  (cytosol)
   Genes: pak:HMPREF0675_5144 or pak:HMPREF0675_5145 or pacc:PAC1_05210

34. NADH:(quinone-acceptor) oxidoreductase, EC 1.6.5.2
   Vitamin K + NADH + H+ <=> Reduced Vitamin K + NAD  (cytosol)
   Genes: dat:HRM2_16600 or fki:FK004_05220

35. 3'(2'),5'-BISPHOSPHATE-NUCLEOTIDASE-RXN, EC 3.1.3.7
   H2O + Adenosine 3-5-bisphosphate => Phosphate + AMP  (cytosol)
   Genes: pri:PRIO_2916 or dal:Dalk_2742 or pak:HMPREF0675_4367 or kst:KSMBR1_2007

36. (5-L-Glutamyl)-Peptide:Se-Methylselenocysteine 5-Glutamyltransferase, EC 2.3.2.2
   Se-Methylselenocysteine + (5-L-Glutamyl)-peptide <=> 5-L-Glutamyl-Se-methylselenocysteine + Peptide  (cytosol)
   Genes: hpaz:K756_11830

37. gamma-glutamyltranspeptidase family protein, EC 2.3.2.2
   Leukotriene C4 + H2O <=> LTD4 + 2-Aminoglutaric acid  (cytosol)
   Genes: hpaz:K756_11830

38. Gamma Glutamyl Beta Aminopropiononitrile Amidohydrolase
   2-Aminoglutaric acid + H+ + L-3-Cyanoalanine => gamma-Glutamyl-3-aminopropiononitrile + H2O + CO2  (cytosol)
   Genes: hpaz:K756_11830

39. Monocarboxylic acid amide amidohydrolase, EC 3.5.1.4
   Monocarboxylic acid amide + H2O <=> NH3 + Carboxylic acid  (cytosol)
   Genes: vei:Veis_0353 or lagg:B0E33_10030 or bsed:DN745_04490 or pak:HMPREF0675_5120

40. 2-Acylglycerol Acylhydrolase, EC 3.1.1.23
   2-Glyceride + H2O <=> Carboxylic acid + H+ + Glycerol  (cytosol)
   Genes: dja:HY57_04345

41. cardiolipin synthase (periplasmic, n-C18:0)
   2 Phosphatidylglycerol dioctadecanoyl <=> cardiolipin tetraoctadecanoyl + Glycerol  (cytosol)

42. cardiolipin hydrolase (periplasm, n-C18:0)
   cardiolipin tetraoctadecanoyl + H2O <=> 1,2-dioctadecanoyl-sn-glycerol 3-phosphate + Phosphatidylglycerol dioctadecanoyl  (cytosol)

43. Phospholipase A2 (phosphatidate, n-C18:0) (periplasm), EC 3.1.1.4
   1,2-dioctadecanoyl-sn-glycerol 3-phosphate + H2O <=> ocdca + 1-octadecanoyl-sn-glycerol 3-phosphate + 2 H+  (cytosol)

44. Lysophospholipase L1 (2-acylglycerophosphotidate, n-C18:0) (periplasm), EC 3.1.1.5
   H2O + 1-octadecanoyl-sn-glycerol 3-phosphate <=> H+ + Glycerol-3-phosphate + ocdca  (cytosol)

45. Glycerol-3-Phosphate: Acyl-Coa Acyltransferase (16:0), EC 2.3.1.15
   H+ + Glycerol-3-phosphate + Palmitoyl-CoA <=> 1-hexadecanoyl-sn-glycerol 3-phosphate + CoA  (cytosol)

46. palmitoyl-1-acylglycerol-3-phosphate O-acyltransferase, EC 2.3.1.51
   Palmitoyl-CoA + 1-hexadecanoyl-sn-glycerol 3-phosphate <=> 1,2-dihexadecanoyl-sn-glycerol 3-phosphate + CoA  (cytosol)

47. CDP-diacylglycerol synthetase (n-C16:0), EC 2.7.7.41
   CTP + 1,2-dihexadecanoyl-sn-glycerol 3-phosphate <=> PPi + H+ + CDP-1,2-dihexadecanoylglycerol  (cytosol)

48. Phosphatidylglycerol synthase (n-C16:0), EC 2.7.8.5
   CDP-1,2-dihexadecanoylglycerol + Glycerol-3-phosphate <=> CMP + Phosphatidylglycerophosphate dihexadecanoyl  (cytosol)

49. Lipid composition
   0.005 Phosphatidylglycerophosphate ditetradecanoyl + 0.005 Phosphatidylglycerophosphate dihexadecanoyl + 0.005 Phosphatidylglycerol dioctadecanoyl + 0.005 Diglucosyl-1,2 dipalmitoylglycerol + 0.005 Diglucosyl-1,2 dimyristoylglycerol + 0.005 Monoglucosyl-1,2 dipalmitoylglycerol + 0.005 Monoglucosyl-1,2 dimyristoylglycerol => Lipid  (cytosol)

50. diacylglycerol kinase (n-C16:0), EC 2.7.1.107
   ATP + 1,2-Diacyl-sn-glycerol dihexadecanoyl <=> ADP + 1,2-dihexadecanoyl-sn-glycerol 3-phosphate  (cytosol)

51. Lysophospholipase L2 (2-acylglycerophosphotidate, n-C14:0), EC 3.1.1.5
   2-tetradecanoyl-sn-glycerol 3-phosphate + H2O <=> 2 H+ + Glycerol-3-phosphate + Myristic acid  (cytosol)

52. Phosphatidylglycerol synthase (n-C14:0), EC 2.7.8.5
   Glycerol-3-phosphate + CDP-1,2-ditetradecanoylglycerol <=> CMP + Phosphatidylglycerophosphate ditetradecanoyl  (cytosol)

53. Phospholipase A1 (phosphatidate, n-C14:0) (periplasm), EC 3.1.1.32
   H2O + 1,2-ditetradecanoyl-sn-glycerol 3-phosphate <=> H+ + Myristic acid + 2-tetradecanoyl-sn-glycerol 3-phosphate  (cytosol)

54. R05659
   2-Inosose => D-2,3-Diketo 4-deoxy-epi-inositol + H2O  (cytosol)
   Genes: phl:KKY_3862 or pac:PPA0468 or aalg:AREALGSMS7_04003

55. CTP:tRNA cytidylyltransferase, EC 2.7.7.72
   tRNA with a 3' cytidine + CTP <=> tRNA with a 3' CC + PPi + H+  (cytosol)
   Genes: gfo:GFO_2283

56. ATP:tRNA adenylyltransferase, EC 2.7.7.72
   tRNA with a 3' CC + ATP <=> tRNA with a 3' CCA end + PPi + H+  (cytosol)
   Genes: gfo:GFO_2283

57. 2-dehydro-L-idonate:NADP+ 5-oxidoreductase, EC 1.1.1.274
   2-Dehydro-D-galactonate + NADP <=> 2,5-diketo-D-gluconate + NADPH + H+  (cytosol)
   Genes: pak:HMPREF0675_5189

58. L-Serine hydro-lyase (adding homocysteine), EC 4.2.1.22
   L-Serine + Selenohomocysteine <=> H2O + Selenocystathionine  (cytosol)
   Genes: muh:HYN43_005410 or arl:AFL94_12370

59. Udp Glucose Nad 6 Oxidoreductase
   H2O + NAD + UDP-glucose => UDPglucuronate + NADH + 4 H+  (cytosol)
   Genes: pac:PPA0593

60. 2-Propyn-1-al:NAD+ oxidoreductase, EC 1.2.1.3
   2-Propyn-1-al + H2O + NAD <=> Propynoate + NADH + 2 H+  (cytosol)
   Genes: sld:T261_0279

61. 1.3.1.10-RXN, EC 1.3.1.104, 1.3.1.39
   Acyl-[acyl-carrier protein] + NADP <=> trans-2,3-Dehydroacyl-[acyl-carrier protein] + NADPH + H+  (cytosol)
   Genes: aab:A4R43_12615

62. 4-(phosphonooxy)threonine:NAD oxidoreductase, EC 1.1.1.262
   NAD + 4-(Phosphonooxy)-threonine => NADH + CO2 + 3-Amino-2-oxopropyl phosphate  (cytosol)
   Genes: rhj:HZY79_12550

63. Purine-Nucleoside:Phosphate Ribosyltransferase, EC 2.4.2.1
   Purine + Ribose 1-phosphate => Nebularine + Phosphate  (cytosol)
   Genes: pak:HMPREF0675_4775

64. tRNA-guanine:queuine tRNA-ribosyltransferase, EC 2.4.2.29
   Base Q + tRNA guanine <=> tRNA queuine + Guanine  (cytosol)
   Genes: pav:TIA2EST22_04600

65. Dolichyl-phosphate-D-mannose:protein O-D-mannosyltransferase, EC 2.4.1.109
   Protein serine + Dolichyl phosphate D-mannose <=> O-D-Mannosylprotein + H+ + Dolichyl phosphate  (cytosol)
   Genes: pak:HMPREF0675_3573

66. UDP-glucose:ditrans,octacis-undecaprenyl-phosphate glucose phosphotransferase, EC 2.7.8.31
   (2Z,6Z,10Z,14Z,18Z,22Z,26Z,30Z,34E,38E)-3,7,11,15,19,23,27,31,35,39,43-undecamethyltetratetraconta-2,6,10,14,18,22,26,30,34,38,42-undecaen-1-yl phosphate + UDP-glucose <=> alpha-D-Glucopyranosyl-diphospho-ditrans,octacis-undecaprenol + UMP  (cytosol)
   Genes: agv:OJF2_64560

67. Geranylgeranyl Reductase
   NADPH + 5 H+ + Geranylgeranyl diphosphate <=> NADP + Phytyl diphosphate  (cytosol)
   Genes: ctm:Cabther_A0150

68. ATP:N-acetyl-D-glucosamine 1-phosphotransferase, EC 2.7.1.162
   ATP + N-Acetyl-beta-D-glucosamine <=> 2-acetamido-2-deoxy-1-O-phosphonato-alpha-D-glucopyranose + ADP + H+  (cytosol)
   Genes: cgrn:4412665_01849 or sgn:SGRA_0649

69. Glucose 6-Phosphate Dehydrogenase (G6P-A), EC 1.1.1.49
   NADP + 6-O-phosphonato-alpha-D-glucopyranose <=> NADPH + H+ + 6-phospho-D-glucono-1-5-lactone  (cytosol)
   Genes: pak:HMPREF0675_4630

70. R05617_c
   14 Farnesylfarnesylgeraniol + 37 1-4-Dihydroxy-2-naphthoate <=> 27 CO2 + 14 PPi + 135 H+ + 47 2dmmq7  (cytosol)
   Genes: pak:HMPREF0675_5005

71. (S)-2-Acetolactate pyruvate-lyase (carboxylating), EC 2.2.1.6
   Pyruvate + 2-Hydroxyethyl-ThPP <=> TPP + (2S)-2-hydroxy-2-methyl-3-oxobutanoate  (cytosol)
   Genes: pav:TIA2EST22_06855 or prl:BCB70_03490

72. (S)-2-Aceto-2-hydroxybutanoate pyruvate-lyase (carboxylating), EC 2.2.1.6
   2-Oxobutyrate + 2-Hydroxyethyl-ThPP <=> TPP + 2-Aceto-2-hydroxybutanoate  (cytosol)
   Genes: pav:TIA2EST22_06855 or prl:BCB70_03490

73. 2-Acetolactate pyruvate-lyase (carboxylating), EC 2.2.1.6
   Pyruvate + 2-Hydroxyethyl-ThPP <=> TPP + ALCTT  (cytosol)
   Genes: pav:TIA2EST22_06855 or prl:BCB70_03490

74. biotin carboxylase, EC 6.3.4.14
   ATP + H2CO3 + Holo-[carboxylase] <=> Carboxybiotin-carboxyl-carrier protein + ADP + Phosphate + H+  (cytosol)
   Genes: pacc:PAC1_08845

75. Histidinol dehydrogenase, EC 1.1.1.23
   H2O + 2 NAD + L-Histidinol <=> 2 NADH + 3 H+ + L-Histidine  (cytosol)
   Genes: pav:TIA2EST22_05720

76. Atp:L-Selenomethione S-Adenosyltransferase, EC 2.5.1.6
   H2O + ATP + Selenomethionine <=> Se-Adenosylselenomethionine + Phosphate + PPi + H+  (cytosol)
   Genes: paw:PAZ_c12420

77. Alpha-Amylase, Amy3, Putative / 1,4-Alpha-D-Glucan Glucanohydrolase, Putative, EC 3.2.1.1
   Starch <=> Dextrin  (cytosol)
   Genes: pacc:PAC1_05830

78. [enzyme]-S-sulfanylcysteine:tRNA-uridine sulfurtransferase(ATP-hydrolysing), EC 2.8.1.4
   tRNA uridine + C15812 + ATP <=> tRNA containing s2U + C15811 + PPi + AMP  (cytosol)
   Genes: pacc:PAC1_05850

79. Protein N6 Octanoyl Lysine Sulfur Sulfurtransferase
   2 S + S-Adenosyl-L-methionine + Protein N6-(octanoyl)lysine <=> Protein N6-(lipoyl)lysine + L-Methionine + H+ + 5'-Deoxyadenosine  (cytosol)
   Genes: pak:HMPREF0675_3758

80. myristoyl-UDP-glucosyltransferase (monoglucosyl)
   1,2-Diacyl-sn-glycerol ditetradecanoyl + UDP-glucose <=> Monoglucosyl-1,2 dimyristoylglycerol + UDP  (cytosol)

81. myristoyl-UDP-glucosyltransferase (diglucosyl)
   UDP-glucose + Monoglucosyl-1,2 dimyristoylglycerol <=> Diglucosyl-1,2 dimyristoylglycerol + UDP  (cytosol)

82. palmitoyl-UDP-glucosyltransferase (monoglucosyl)
   1,2-Diacyl-sn-glycerol dihexadecanoyl + UDP-glucose <=> Monoglucosyl-1,2 dipalmitoylglycerol + UDP  (cytosol)

83. palmitoyl-UDP-glucosyltransferase (diglucosyl)
   UDP-glucose + Monoglucosyl-1,2 dipalmitoylglycerol <=> UDP + Diglucosyl-1,2 dipalmitoylglycerol  (cytosol)

84. DNA replication
   dATP + 0.5 dCTP + TTP + 0.5 dGTP + 4 ATP + H2O => DNA replication + 4 ADP + 4 Phosphate + PPi  (cytosol)

85. alcohol dehydrogenase [NAD(P)+], EC 1.1.1.71
   Fenchyl alcohol + NADP + H+ <=> (R)-(+)-Citronellal + NADPH  (cytosol)

86. Aldehyde Dehydrogenase [Nad(P)+], EC 1.2.1.5
   H2O + NAD + (R)-(+)-Citronellal <=> Decanoate + NADH  (cytosol)

87. protoporphyrinogen oxidase (anaerobic), EC 1.3.3.4
   3 Fumarate + ProtoporphyrinogenIX <=> 3 Succinate + Protoporphyrin  (cytosol)

88. Teichoic acid biosynthesis
   N-Acetyl-beta-D-mannosaminyl-1,4-N-acetyl-D- glucosaminyldiphosphoundecaprenol + CDPglycerol => Teichoic acid + CMP  (cytosol)

89. Gram positive cell wall biosynthesis
   0.05 Teichoic acid + 1.5 generic peptidoglycan (mass) => Cell Wall polymer  (cytosol)

90. Peptidoglycan synthesis
   Undecaprenyl-diphospho-N-acetylmuramoyl-(N-acetylglucosamine)-L-alanyl-gamma-D-glutamyl-L-lysyl-D-alanyl-D-alanine + Undecaprenyl-diphospho-N-acetylmuramoyl--N-acetylglucosamine-L-ala-D-glu-meso-2-6-diaminopimeloyl-D-ala-D-ala + 4 ATP + H2O => generic peptidoglycan (mass) + Bactoprenyl diphosphate + 0.5 D-Alanine + 4 ADP + 4 Phosphate  (cytosol)

91. Sodium Pump, EC 3.6.3.9, 7.2.2.l
   2 K+ [extracellular] + H2O [extracellular] + ATP [cytosol] + 3 Na+ [extracellular] <=> ADP [cytosol] + Phosphate [cytosol] + H+ [cytosol] + 2 K+ [cytosol] + 3 Na+ [cytosol]

92. L-Aspartate:ammonia ligase (ADP-forming), EC 6.3.1.4
   ATP + NH3 + L-Aspartate => L-Asparagine + ADP + Phosphate + H+  (cytosol)

93. RNA transcription
   0.5 CTP + 0.5 UTP + 2 ATP + 0.5 GTP + H2O => RNA transcription + 2 ADP + 2 Phosphate + PPi  (cytosol)

94. diacylglycerol kinase (n-C14:0), EC 2.7.1.107
   ATP + 1,2-Diacyl-sn-glycerol ditetradecanoyl <=> ADP + 1,2-ditetradecanoyl-sn-glycerol 3-phosphate  (cytosol)

95. CDP-diacylglycerol synthetase (n-C14:0), EC 2.7.7.41
   1,2-ditetradecanoyl-sn-glycerol 3-phosphate + CTP <=> CDP-1,2-ditetradecanoylglycerol + PPi + H+  (cytosol)

96. Nitrite:(acceptor) oxidoreductase, EC 1.7.99.4
   Nitrite + 2 Cytochrome c3+ + H2O <=> 2 Cytochrome c2+ + Nitrate + 3 H+  (cytosol)
   Genes: pacc:PAC1_02610 or mtu:Rv1736c or pacc:PAC1_02625 or pac:PPA0509

97. Cytochrome C Oxidase, EC 1.7.2.1, 1.9.3.1
   O2 + 4 H+ + 4 Cytochrome c2+ <=> 2 H2O + 4 Cytochrome c3+  (cytosol)
   Genes: cqf:GBG65_17490 or pacc:PAC1_03645 or pacc:PAC1_03640 or paw:PAZ_c07620

98. acetyl-CoA:phosphinothricin N-acetyltransferase, EC 2.3.1.183
   L-2-Amino-4-(hydroxymethylphosphinyl)butanoate + Acetyl-CoA <=> N-Acetylphinothricin + CoA + H+  (cytosol)
   Genes: svc:STVA_27230

99. B-Ketoacyl Synthetase (Palmitate, N-C16:0)
   14 NADPH + Acetyl-CoA + 20 H+ + 7 Malonyl-CoA => 6 H2O + 14 NADP + 8 CoA + 7 CO2 + Palmitate  (cytosol)

100. Cofactor Pool
   0.005 Mn2+ + 0.005 Na+ + 0.005 K+ + 0.005 BIOT + 0.005 PAN + 0.005 Pyridoxol + 0.005 Folate + 0.005 Nicotinamide + 0.005 ABEE + 0.005 Riboflavin + 0.005 Thiamin + 0.005 Co2+ + 0.005 Mg + 0.005 Ca2+ + 0.005 Fe2+ + 0.005 Cl- + 0.005 Acetyl-CoA + 0.0005 CoA + 0.0005 FAD + 0.005 NAD + 0.005 NADH + 0.005 NADP + 0.005 NADPH + 0.005 ATP + 0.005 ADP + 0.5 Phosphate + 0.005 PPi + 0.005 GTP + 0.005 GDP => Cofactor Pool  (cytosol)

101. b-ketoacyl synthetase (n-C14:0)
   12 NADPH + Acetyl-CoA + 17 H+ + 6 Malonyl-CoA => Myristic acid + 5 H2O + 12 NADP + 7 CoA + 6 CO2  (cytosol)

102. fatty acid synthase (n-C10:0)
   octanoate + 2 NADPH + 3 H+ + Malonyl-CoA => H2O + 2 NADP + CoA + CO2 + Decanoate  (cytosol)

103. fatty acid synthase (n-C8:0), lumped reaction
   6 NADPH + Acetyl-CoA + 8 H+ + 3 Malonyl-CoA => 2 H2O + 6 NADP + 4 CoA + 3 CO2 + octanoate  (cytosol)

104. B-Ketoacyl Synthetase (Octadecanoate)
   16 NADPH + Acetyl-CoA + 23 H+ + 8 Malonyl-CoA => 7 H2O + 16 NADP + 9 CoA + 8 CO2 + ocdca  (cytosol)

105. Fatty acid oxidation (octadecanoate)
   8 NADH + PPi + AMP + 9 Acetyl-CoA + 9 H+ + 8 FADH2 => 8 H2O + ATP + 8 NAD + 9 CoA + 8 FAD + ocdca  (cytosol)

106. b-ketoacyl synthetase (n-C16:1)
   13 NADPH + Acetyl-CoA + 19 H+ + 7 Malonyl-CoA <=> hexadecenoate + 6 H2O + 13 NADP + 8 CoA + 7 CO2  (cytosol)

107. Fatty acid oxidation (n-C16:1)
   7 H2O + ATP + 7 NAD + 8 CoA + 6 FAD + hexadecenoate <=> 7 NADH + PPi + AMP + 8 Acetyl-CoA + 8 H+ + 6 FADH2  (cytosol)

108. Fatty acid oxidation (tetradecanoate)
   6 NADH + PPi + AMP + 7 Acetyl-CoA + 7 H+ + 6 FADH2 => 6 H2O + ATP + 6 NAD + 7 CoA + 6 FAD + Myristic acid  (cytosol)

109. FA_Synth
   H2O + 7 ATP + 14 NADPH + 8 Acetyl-CoA + 6 H+ => 14 NADP + 7 ADP + 7 Phosphate + 8 CoA + Palmitate  (cytosol)

Genes: bai:BAA_5501, ocb:CV093_18635, scg:SCI_1345, dpm:FNV33_04275, bcy:Bcer98_3768, micg:GJV80_20440, pach:PAGK_0127, pacc:PAC1_02610, mtu:Rv1736c, pacc:PAC1_02625, pac:PPA0509, pak:HMPREF0675_3100, pac:PPA0069, kfl:Kfla_2495, pak:HMPREF0675_3061, pav:TIA2EST22_05690, now:GBF35_11770, noa:BKM31_32915, lxy:O159_27230, pacc:PAC1_09810, pak:HMPREF0675_3499, mgg:MPLG2_2121, thg:TCELL_1277, mfo:Metfor_0144, barc:AOA65_1904, vai:BU251_04515, rrf:F11_01620, hut:Huta_2228, alus:STSP2_02529, ttm:Tthe_1930, pacc:PAC1_08745, brk:CWS35_01960, nio:NITINOP_1277, rop:ROP_09870, aol:S58_11700, dvn:HQ394_03370, gba:J421_2715, paco:AACT_2886, scl:sce1764, pcay:FRD00_14370, cya:CYA_2727, wsu:WS0344, mbu:Mbur_1899, rpc:RPC_3308, aua:M673_11680, llm:llmg_2331, pacc:PAC1_05565, reh:H16_B1699, wei:EQG49_11970, nsr:NS506_02730, bfa:Bfae_09350, pax:TIA2EST36_06080, dru:Desru_3401, mac:MA_1652, sta:STHERM_c19760, dat:HRM2_16600, fki:FK004_05220, pri:PRIO_2916, dal:Dalk_2742, pak:HMPREF0675_4367, kst:KSMBR1_2007, pacc:PAC1_09725, pav:TIA2EST22_09315, cqf:GBG65_17490, pacc:PAC1_03645, pacc:PAC1_03640, paw:PAZ_c07620, hpaz:K756_11830, vei:Veis_0353, lagg:B0E33_10030, bsed:DN745_04490, pak:HMPREF0675_5120, svc:STVA_27230, pak:HMPREF0675_5144, pak:HMPREF0675_5145, pacc:PAC1_05210, phl:KKY_3862, pac:PPA0468, aalg:AREALGSMS7_04003, gfo:GFO_2283, pak:HMPREF0675_5189, dja:HY57_04345, muh:HYN43_005410, arl:AFL94_12370, pac:PPA0593, sld:T261_0279, aab:A4R43_12615, rhj:HZY79_12550, pak:HMPREF0675_4775, pav:TIA2EST22_04600, pak:HMPREF0675_3573, pacc:PAC1_05075, pfla:Pflav_073950, agv:OJF2_64560, ctm:Cabther_A0150, cgrn:4412665_01849, sgn:SGRA_0649, pak:HMPREF0675_4630, vcz:VAB027_2299, pak:HMPREF0675_5005, pav:TIA2EST22_06855, prl:BCB70_03490, pacc:PAC1_08845, pav:TIA2EST22_05720, paw:PAZ_c12420, pacc:PAC1_05830, pacc:PAC1_05850, pak:HMPREF0675_3758